One subsystem of Gut microbiome atlas model msp_0158, a genome-scale metabolic model of [Eubacterium] sp. CAG:252 (metagenomic species pangenome msp_0158): 11 reactions.
The model file names no subsystems; reactions are grouped by the subsystem or pathway that their identifiers have in BiGG, VMH, KEGG or MetaCyc, so a group may be only a fragment of its pathway.

- ATP + PRPP → PPi + Phosphoribosyl-ATP in the cytosol. 1-(5-Phospho-D-ribosyl)-ATP:pyrophosphate phosphoribosyl-transferase (EC 2.4.2.17), no gene assigned.
- ATP + beta-Alanine + L-Histidine → PPi + AMP + Carnosine in the cytosol. L-Histidine:beta-alanine ligase (AMP-forming) (EC 6.3.2.11), no gene assigned.
- H2O + 4-Imidazolone-5-propanoate → N-Formimino-L-glutamate in the cytosol. 4-imidazolone-5-propanoate amidohydrolase (EC 3.5.2.7), no gene assigned.
- L-Glutamate + 5-Formiminotetrahydrofolate ⇌ Tetrahydrofolate + N-Formimino-L-glutamate in the cytosol. 5-Formiminotetrahydrofolate:L-glutamate N-formiminotransferase (EC 2.1.2.5), no gene assigned.
- H2O + L-histidinol-phosphate → Phosphate + H+ + L-Histidinol in the cytosol. L-Histidinol-phosphate phosphohydrolase (EC 3.1.3.15), no gene assigned.
- 2-Oxoglutarate + L-histidinol-phosphate ⇌ L-Glutamate + imidazole acetol-phosphate in the cytosol. 5-Amino-2-oxopentanoate:2-oxoglutarate aminotransferase (EC 2.6.1.9), no gene assigned.
- ATP + beta-Alanine + 1-Methylhistidine → PPi + AMP + Anserine in the cytosol. N(pai)-Methyl-L-histidine:beta-alanine ligase (AMP-forming) (EC 3.4.13.20, 6.3.2.11), no gene assigned.
- H2O + NAD + Imidazole acetaldehyde → NADH + 2 H+ + 4-Imidazoleacetate in the cytosol. Imidazole acetaldehyde:NAD+ oxidoreductase (EC 1.2.1.3), no gene assigned.
- phosphoribosylformiminoaicar-phosphate ⇌ phosphoribulosylformimino-AICAR-phosphate in the cytosol. N-(5'-Phospho-D-ribosylformimino)-5-amino-1- (EC 5.3.1.16), no gene assigned.
- L-Glutamine + phosphoribulosylformimino-AICAR-phosphate → L-Glutamate + H+ + D-erythro-imidazol-glycerol-phosphate + AICAR in the cytosol. Imidazole-glycerol-3-phosphate synthase (EC 2.4.2.-, 4.1.3.-, 4.3.2.10), no gene assigned.
- D-erythro-imidazol-glycerol-phosphate → H2O + imidazole acetol-phosphate in the cytosol. D-erythro-1-(Imidazol-4-yl)glycerol 3-phosphate hydro-lyase (EC 4.2.1.19), no gene assigned.

Subsystem: Histidine metabolism